One subsystem of Lactobacillus plantarum strain KLDS1.0391 (Tjmoutinho/Lactobacillus), a genome-scale metabolic model of Lactiplantibacillus plantarum: 7 reactions and 9 genes.
The model file names no subsystems; reactions are grouped by the subsystem or pathway that their identifiers have in BiGG, VMH, KEGG or MetaCyc, so a group may be only a fragment of its pathway.

1. D-sorbitol-6-phosphate:NAD 2-oxidoreductase, EC 1.1.1.140
   NAD + Sorbitol 6-phosphate ⇌ NADH + H+ + D-fructose-6-phosphate  (cytosol)
   Genes: 1590_._465_._peg_._1668 or 1590_._465_._peg_._1668

2. ATP:6-deoxy-L-galactose 1-phosphotransferase, EC 2.7.1.52
   ATP + L-Fucose ⇌ ADP + H+ + L-Fucose 1-phosphate  (cytosol)
   Genes: 1590_._465_._peg_._217

3. ATP:D-fructose 1-phosphotransferase, EC 2.7.1.3
   ATP + D-Fructose ⇌ ADP + H+ + D-fructose-1-phosphate  (cytosol)
   Genes: 1590_._465_._peg_._2313

4. ATP:D-fructose-1-phosphate 6-phosphotransferase, EC 2.7.1.56
   ATP + D-fructose-1-phosphate ⇌ ADP + H+ + D-fructose-1,6-bisphosphate  (cytosol)
   Genes: 1590_._465_._peg_._217 or (1590_._465_._peg_._1756 or 1590_._465_._peg_._1757)

5. D-Fructose 1-phosphate D-glyceraldehyde-3-phosphate-lyase, EC 4.1.2.13
   D-fructose-1-phosphate ⇌ Glycerone-phosphate + D-Glyceraldehyde  (cytosol)
   Genes: 1590_._465_._peg_._1328

6. L-Rhamnulose-1-phosphate lactaldehyde-lyase, EC 4.1.2.19
   L-Rhamnulose 1-phosphate ⇌ Glycerone-phosphate + L-Lactaldehyde  (cytosol)
   Genes: 1590_._465_._peg_._1713 or 1590_._465_._peg_._740

7. ATP:D-glyceraldehyde 3-phosphotransferase, EC 2.7.1.28
   ATP + D-Glyceraldehyde ⇌ ADP + H+ + Glyceraldehyde3-phosphate  (cytosol)
   Genes: 1590_._465_._peg_._1947

Subsystem: Fructose and mannose metabolism